AGORA2 Bacteroides fragilis NCTC 9343: Alanine and aspartate metabolism
Organism: Bacteroides fragilis NCTC 9343
11 reactions and 20 genes.

- 2 D-alanine + ATP => ADP + D-Alanyl-D-alanine + proton + hydrogenphosphate in the cytosol. D-alanine--D-alanine ligase (EC 6.3.2.4), encoded by 6666666.58860.peg.438.
- L-alanine + Water + Nicotinamide adenine dinucleotide => proton + Nicotinamide adenine dinucleotide - reduced + Ammonium + Pyruvate in the cytosol. L-alanine dehydrogenase (EC 1.4.1.1), encoded by 272559.17.1376.peg.
- L-alanine <=> D-alanine in the cytosol. Alanine Racemase (EC 5.1.1.1), encoded by 272559.17.805.peg.
- N(omega)-(L-Arginino)succinate <=> L-arginine + Fumarate in the cytosol. Argininosuccinate Lyase (EC 4.3.2.1), encoded by 272559.17.3875_25.peg or 272559.17.452_26.peg.
- L-aspartate + ATP + L-citrulline => AMP + N(omega)-(L-Arginino)succinate + proton + Diphosphate in the cytosol. Argininosuccinate Synthase (EC 6.3.4.5), encoded by 272559.17.472_23.peg.
- L-aspartate + ATP + L-glutamine + Water => AMP + L-asparagine + L-glutamate + proton + Diphosphate in the cytosol. Asparagine Synthase (Glutamine-Hydrolysing) (EC 6.3.5.4), encoded by 272559.17.2673_11.peg.
- L-asparagine + Water => L-aspartate + Ammonium in the cytosol. L-Asparagine Amidohydrolase / Cyanoamino Acid Metabolism / Nitrogen Metabolism Ec:3.5.1.1 Ec:3.5.1.38, encoded by 272559.17.2692_16.peg or 272559.17.4133_15.peg or 272559.17.546_16.peg.
- L-aspartate + ATP + Ammonium => AMP + L-asparagine + proton + Diphosphate in the cytosol. asparagine synthetase (EC 6.3.1.1), encoded by 272559.17.3681.peg.
- L-aspartate + proton <=> L-alanine + Carbon dioxide in the cytosol. L-aspartate 4-carboxy-lyase (L-alanine-forming) (EC 4.1.1.12), encoded by 272559.17.1422.peg.
- L-aspartate => Fumarate + Ammonium in the cytosol. L-aspartase (EC 4.3.1.1), encoded by 6666666.58860.peg.2988 or 6666666.58860.peg.4229 or 272559.17.peg.513 or 6666666.58860.peg.561.
- 2-Oxoglutarate + L-aspartate <=> L-glutamate + Oxaloacetate in the cytosol. Aspartate Transaminase (EC 2.6.1.1), encoded by 272559.17.3799.peg or 272559.17.3943.peg or 272559.17.4314.peg or 272559.17.534.peg.

Genes: 6666666.58860.peg.438, 272559.17.1376.peg, 272559.17.805.peg, 272559.17.3875_25.peg, 272559.17.452_26.peg, 272559.17.472_23.peg, 272559.17.2673_11.peg, 272559.17.3681.peg, 272559.17.1422.peg, 6666666.58860.peg.2988, 6666666.58860.peg.4229, 272559.17.peg.513, 6666666.58860.peg.561, 272559.17.3799.peg, 272559.17.3943.peg, 272559.17.4314.peg, 272559.17.534.peg, 272559.17.2692_16.peg, 272559.17.4133_15.peg, 272559.17.546_16.peg